One subsystem of Path2Models BMID000000140577, a genome-scale metabolic model of Muricauda ruestringensis (strain DSM 13258 / LMG 19739 / B1): 6 reactions and 21 genes.
The model assigns no subsystems; reactions are grouped by the KEGG pathway of their KEGG reaction, so a group may be only a fragment of its pathway. Arrows are two-way because the pipeline did not curate directions.

1. UDP-N-acetylmuramoyl-L-alanine:D-glutamate ligase(ADP-forming), EC 6.3.2.9
   H(+) + ADP + phosphate + UDP-N-acetylmuramoyl-L-alanyl-D-glutamate(4-) <-> UDP-N-acetylmuramoyl-L-alaninate(3-) + ATP + D-glutamate  (intracellular)
   Genes: Murru_2013 or MetaCyc_GI6V_2039_MONOMER

2. glutamate racemase, EC 5.1.1.3
   L-glutamate <-> D-glutamate  (intracellular)
   Genes: Murru_1929 or MetaCyc_GI6V_1955_MONOMER

3. UDP-N-acetylmuramate:L-alanine ligase (ADP-forming), EC 6.3.2.8
   H(+) + UDP-N-acetylmuramoyl-L-alaninate(3-) + ADP + phosphate <-> ATP + L-alanine zwitterion + UDP-N-acetyl-alpha-D-muramate  (intracellular)
   Genes: Murru_2016 or MetaCyc_GI6V_705_MONOMER or MetaCyc_GI6V_2042_MONOMER

4. L-Glutamine amidohydrolase, EC 1.4.1.13, 1.4.7.1, 3.5.1.2, 3.5.1.38, 4.3.3.6, 6.3.5.4, 6.3.5.5
   H2O + L-glutamine zwitterion <-> NH4(+) + L-glutamate  (intracellular)
   Genes: Murru_0412 or Murru_0414 or MetaCyc_GI6V_510_MONOMER or MetaCyc_GI6V_657_MONOMER or MetaCyc_GI6V_767_MONOMER or MetaCyc_GI6V_768_MONOMER or MetaCyc_GI6V_3283_MONOMER

5. L-glutamate:NAD+ oxidoreductase (deaminating), EC 1.4.1.2, 1.4.1.3, 1.4.1.4
   H2O + NAD(+) + L-glutamate <-> H(+) + NADH(2-) + NH4(+) + 2-oxoglutarate  (intracellular)
   Genes: Murru_0215 or Murru_1127 or Murru_0761 or Murru_2047 or Murru_2102

6. L-Glutamate:NADP+ oxidoreductase (deaminating), EC 1.4.1.13, 1.4.1.2, 1.4.1.3, 1.4.1.4
   H2O + NADP(+) + L-glutamate <-> H(+) + NH4(+) + 2-oxoglutarate + NADPH  (intracellular)
   Genes: Murru_0215 or Murru_1127 or Murru_0761 or Murru_2047 or Murru_2102 or MetaCyc_GI6V_768_MONOMER or MetaCyc_GI6V_1141_MONOMER or MetaCyc_GI6V_3283_MONOMER or MetaCyc_GI6V_215_MONOMER

Genes: Murru_0215, Murru_1127, Murru_0761, Murru_2047, Murru_2102, MetaCyc_GI6V_768_MONOMER, MetaCyc_GI6V_1141_MONOMER, MetaCyc_GI6V_3283_MONOMER, MetaCyc_GI6V_215_MONOMER, Murru_2016, MetaCyc_GI6V_705_MONOMER, MetaCyc_GI6V_2042_MONOMER, Murru_2013, MetaCyc_GI6V_2039_MONOMER, Murru_1929, MetaCyc_GI6V_1955_MONOMER, Murru_0412, Murru_0414, MetaCyc_GI6V_510_MONOMER, MetaCyc_GI6V_657_MONOMER, MetaCyc_GI6V_767_MONOMER

Subsystem: D-Glutamine and D-glutamate metabolism